242619.8 (emmamglass/PATHGENN): Glycerolipid metabolism
Organism: Porphyromonas gingivalis W83
6 reactions and 6 genes.
The model file names no subsystems; reactions are grouped by the subsystem or pathway that their identifiers have in BiGG, VMH, KEGG or MetaCyc, so a group may be only a fragment of its pathway.
Gene identifiers with a prefix, such as pana:BBH88_17135, appear to be sequence matches in KEGG and can belong to other species.

1. Phosphatidylglycerol:Membrane-Derived-Oligosaccharide-D-Glucose Glycerophosphotransferase (rxn06850_c), EC 2.7.8.20
   Phosphatidylglycerol + Diglucosyl-diacylglycerol ⇌ Glycerophosphoglycoglycerolipid + 1,2-Diacyl-sn-glycerol  (cytosol)
   Genes: pana:BBH88_17135 or pswu:SY83_20815

2. ATP:1,2-diacylglycerol 3-phosphotransferase (rxn06139_c), EC 2.7.1.107
   ATP + 1,2-Diacyl-sn-glycerol ⇌ ADP + H+ + 1,2-diacyl-sn-glycerol 3-phosphate  (cytosol)
   Genes: pcre:NCTC12858_00586

3. Diacylglycerol Acylhydrolase (rxn15536_c), EC 3.1.1.3, 3.1.1.79
   H2O + 1,2-Diacyl-sn-glycerol ⇌ Glyceride + Carboxylic acid + H+  (cytosol)
   Genes: hmi:soil367_10020

4. Monoacylglycerol Acylhydrolase (rxn15667_c), EC 3.1.1.23, 3.1.1.79
   H2O + Glyceride ⇌ Carboxylic acid + H+ + Glycerol  (cytosol)
   Genes: aot:AcetOri_orf01987

5. Digalactosyl-diacylglycerol galactohydrolase (rxn15469_c), EC 3.2.1.22
   2,3-Di-O-acyl-1-O-(6-O-alpha-D-galactosyl-beta-D-galactosyl)-D- glycerol + H2O ⇌ MGDG + alpha-D-Galactose  (cytosol)
   Genes: pgi:PG_0085

6. Triacylglycerol acylhydrolase (rxn15315_c), EC 3.1.1.3
   Triglyceride + H2O ⇌ 1,2-Diacyl-sn-glycerol + H+ + Fatty acid  (cytosol)
   Genes: hmi:soil367_10020